One subsystem of agita_genomic (mishakula-group/Dechloromonas_agitata_GSM), a genome-scale metabolic model of an organism or community that the file does not name: 3 reactions and 2 genes.

1. 2-methyl-4-amino-5-hydroxymethylpyrimidine-diphosphate:4-methyl-5-(2-phosphoethyl)-thiazole 2-methyl-4-aminopyridine-5-methenyltransferase, EC 2.5.1.3
   4-Methyl-5--2-phosphoethyl-thiazole-c0 + 4-Amino-2-methyl-5-diphosphomethylpyrimidine-c0 -> PPi-c0 + Thiamine phosphate-c0  (cytosol)
   Genes: NZ_KI912532_1_1207246_1206620
   KEGG R03223; MetaNetX MNXR104908

2. ATP:thiamin-phosphate phosphotransferase, EC 2.7.4.16
   H+-c0 + ATP-c0 + Thiamine phosphate-c0 -> TPP-c0 + ADP-c0  (cytosol)
   Genes: NZ_KI912532_1_1343973_1343002
   KEGG R00617; MetaNetX MNXR104907

3. thiamine-phosphate diphosphorylase, EC 2.5.1.3
   H+-c0 + 4-Amino-2-methyl-5-diphosphomethylpyrimidine-c0 + 2-(2-Carboxy-4-methylthiazol-5-yl)ethyl phosphate -> PPi-c0 + CO2-c0 + Thiamine phosphate-c0  (cytosol)
   Genes: NZ_KI912532_1_1207246_1206620

Subsystem: thiamine diphosphate biosynthesis II (Bacillus)